One subsystem of Core_model_1_0_0_alpha (Subasree514/Flux_Simulations), a genome-scale metabolic model of an organism or community that the file does not name: 4 reactions.

- NADH [mitochondrion] + 5 H+ [mitochondrion] + UBIQUINONE [mitochondrion innermembrane interacting with inter membrane space] -> NAD [mitochondrion] + 4 H+ [cytoplasm] + UBIQUINOL [mitochondrion innermembrane interacting with inter membrane space]. NADH-DEHYDROG-A-RXN:NADH dehydrogenase (ubiquinone) (EC 1.6.5.3), no gene assigned.
- NADH [mitochondrion] + 5 H+ [mitochondrion] + UBIQUINONE [mitochondrion innermembrane interacting with cristal space] -> NAD [mitochondrion] + 4 H+ [mitochondrial intermembrane space] + UBIQUINOL [mitochondrion innermembrane interacting with cristal space]. NADH-DEHYDROG-A-RXN:NADH dehydrogenase (ubiquinone) (EC 1.6.5.3), no gene assigned.
- ATP + NADH -> ADP + NADPH + H+ in the cytoplasm. NADH-KINASE-RXN:NIL (EC 2.7.1.86), no gene assigned.
- NADP + H2O -> NAD + Pi in the cytoplasm. RXN-7703:NIL (EC 3.1.3.-), no gene assigned.

Subsystem: NAD(P)/NADPH interconversion